BIGb0393 (Mvgnu/glyclact): Redox Metabolism
Organism: an organism or community that the file does not name
3 reactions and 2 genes.
The model file names no subsystems; reactions are grouped by the subsystem or pathway that their identifiers have in BiGG, VMH, KEGG or MetaCyc, so a group may be only a fragment of its pathway.

1. Aldehyde dehydrogenase  formaldehyde  NAD (ALDD1), EC 1.2.1.46
   Formaldehyde + H2O + NAD+ -> Formate + 2 H+ + NADH  (cytosol)
   Genes: MLEJPJDI_00424

2. CMCBTFL
   Carboxymycobactin T (R=8 carbon, final carbon is carboxyl group) [cytosol] + Iron (Fe3+) [extracellular space] -> Iron(III) chelated carboxymycobactin T (R=8 carbon, final carbon is carboxyl group) [cytosol]
   Genes: MLEJPJDI_04391

3. CMCBTFU
   Iron(III) chelated carboxymycobactin T (R=8 carbon, final carbon is carboxyl group) -> Carboxymycobactin T (R=8 carbon, final carbon is carboxyl group) + Iron (Fe3+) + H+  (cytosol)
   Genes: MLEJPJDI_04391